# Aminobenzoate degradation - Sulfitobacter sp. JL08
KEGG pathway suli00627
Organism: Sulfitobacter sp. JL08 (Prokaryotes > Bacteria > Alphaproteobacteria > Sulfitobacter)
Derived from the reference map by orthology, which does not show that the pathway is active here.
Class: Metabolism > Xenobiotics biodegradation and metabolism

Reactions:
  Anthranilate => Anthraniloyl-CoA. ATP + Anthranilate + CoA <=> AMP + Diphosphate + Anthraniloyl-CoA (R00982, EC 6.2.1.32). Catalysed by 2-aminobenzoate-CoA ligase: C1J05_03640.
  Anthraniloyl-CoA => 2-Amino-5-oxocyclohex-1-enecarbonyl-CoA. Anthraniloyl-CoA + Oxygen + 2 NADH + 2 H+ <=> 2-Amino-5-oxocyclohex-1-enecarbonyl-CoA + H2O + 2 NAD+ (R03998, EC 1.14.13.40). Catalysed by anthraniloyl-CoA monooxygenase: C1J05_03665.
  Anthraniloyl-CoA => 2-Amino-5-oxocyclohex-1-enecarbonyl-CoA. Anthraniloyl-CoA + Oxygen + 2 NADPH + 2 H+ <=> 2-Amino-5-oxocyclohex-1-enecarbonyl-CoA + H2O + 2 NADP+ (R03999, EC 1.14.13.40). Catalysed by anthraniloyl-CoA monooxygenase: C1J05_03665.
  Phenol => Catechol. Phenol + Oxygen + NADPH + H+ <=> Catechol + NADP+ + H2O (R00815, EC 1.14.13.7). Catalysed by phenol 2-monooxygenase (NADPH): C1J05_11125.
  Benzonitrile => Benzamide. Benzonitrile + H2O <=> Benzamide (R05596, EC 4.2.1.84). Catalysed by nitrile hydratase subunit alpha: nthA (C1J05_05460); nitrile hydratase subunit beta: nthB (C1J05_05465).
  Benzamide => Benzoate. Benzamide + H2O <=> Benzoate + Ammonia (R05590, EC 3.5.1.4). Catalysed by amidase: C1J05_12745, C1J05_00145.
